Pathway: Biosynthesis of secondary metabolites - Ricinus communis (castor bean) (part 5 of 5)
KEGG pathway rcu01110
Organism: Ricinus communis (castor bean) (Eukaryotes > Plants > Eudicots > Spurge family)
Derived from the reference map by orthology, which does not show that the pathway is active here.

Further reactions
* Succinate <=> Succinyl-CoA. GTP + Succinate + CoA <=> GDP + Orthophosphate + Succinyl-CoA (R00432, EC 6.2.1.4). Catalysed by succinyl-CoA synthetase alpha subunit: 8264500, 8264501; succinyl-CoA synthetase beta subunit: 8279687.
* Succinate <=> Succinyl-CoA. ITP + Succinate + CoA <=> IDP + Orthophosphate + Succinyl-CoA (R00727, EC 6.2.1.4). Catalysed by succinyl-CoA synthetase alpha subunit: 8264500, 8264501; succinyl-CoA synthetase beta subunit: 8279687.
* Succinate <=> Fumarate. Quinone + Succinate <=> Hydroquinone + Fumarate (R02164, EC 1.3.5.1). Catalysed by succinate dehydrogenase (ubiquinone) flavoprotein subunit: 8283123; succinate dehydrogenase (ubiquinone) iron-sulfur subunit: 8260328, 8261837; succinate dehydrogenase (ubiquinone) cytochrome b560 subunit: sdh3 (10221405); succinate dehydrogenase (ubiquinone) subunit 4: sdh4 (10221417).
* O-Phospho-L-homoserine <=> L-Cystathionine. O-Phospho-L-homoserine + L-Cysteine <=> L-Cystathionine + Orthophosphate (R13363, EC 2.5.1.160). Catalysed by plant cystathionine gamma-synthase: 8283445.
* L-Threonine <=> Glycine. L-Threonine <=> Glycine + Acetaldehyde (R00751, EC 4.1.2.48). Catalysed by threonine aldolase: 8258622.
* L-Threonine <=> 2-Oxobutanoate. L-Threonine <=> 2-Oxobutanoate + Ammonia (R00996, EC 4.3.1.19). Catalysed by threonine dehydratase: 8274901.
* Daidzein <=> 2'-Hydroxydaidzein. Daidzein + [Reduced NADPH---hemoprotein reductase] + Oxygen <=> 2'-Hydroxydaidzein + [Oxidized NADPH---hemoprotein reductase] + H2O (R06606, EC 1.14.14.90). Catalysed by isoflavone/4'-methoxyisoflavone 2'-hydroxylase: 8285607, 8285608.
* Pseudobaptigenin <=> 2',7-Dihydroxy-4',5'-methylenedioxyisoflavone. Pseudobaptigenin + [Reduced NADPH---hemoprotein reductase] + Oxygen <=> 2',7-Dihydroxy-4',5'-methylenedioxyisoflavone + [Oxidized NADPH---hemoprotein reductase] + H2O (R07746, EC 1.14.14.90). Catalysed by isoflavone/4'-methoxyisoflavone 2'-hydroxylase: 8285607, 8285608.
* Abscisate <=> 8'-Hydroxyabscisate. Abscisate + [Reduced NADPH---hemoprotein reductase] + Oxygen <=> 8'-Hydroxyabscisate + [Oxidized NADPH---hemoprotein reductase] + H2O (R07202, EC 1.14.14.137). Catalysed by (+)-abscisic acid 8'-hydroxylase: 8262889, 8275301, 8275341, 8278867, 8280805.
* Abscisate <=> Abscisic acid glucose ester. Abscisate + UDP-glucose <=> Abscisic acid glucose ester + UDP (R07575, EC 2.4.1.263). Catalysed by abscisate beta-glucosyltransferase: 8288174.
* dTDP-L-rhamnose <=> dTDP-4-oxo-6-deoxy-D-glucose. dTDP-L-rhamnose + NADP+ <=> dTDP-4-oxo-6-deoxy-D-glucose + NADPH + H+ (R08935, EC 1.1.1.-). Catalysed by 3,5-epimerase/4-reductase: 8265388.
* Geranyl diphosphate <=> (S)-Limonene. Geranyl diphosphate <=> (S)-Limonene + Diphosphate (R02013, EC 4.2.3.16). Catalysed by (+)-alpha-terpineol/(4S)-limonene synthase: 8276874.
* Geranyl diphosphate <=> (+)-Linalool. Geranyl diphosphate + H2O <=> (+)-Linalool + Diphosphate (R07631, EC 4.2.3.25). Catalysed by (3S)-linalool synthase: 8267425.
* (6E)-8-Hydroxygeraniol <=> (6E)-8-Oxogeranial. (6E)-8-Hydroxygeraniol + 2 NADP+ <=> (6E)-8-Oxogeranial + 2 NADPH + 2 H+ (R08499, EC 1.1.1.324). Catalysed by 8-hydroxygeraniol dehydrogenase: 8260964, 8260966, 8261810.
* Geranyl diphosphate <=> all-trans-Nonaprenyl diphosphate. Geranyl diphosphate + 7 Isopentenyl diphosphate <=> all-trans-Nonaprenyl diphosphate + 7 Diphosphate (R09250, EC 2.5.1.84). Catalysed by all-trans-nonaprenyl-diphosphate synthase: 8258714.
* delta-Carotene <=> epsilon-Carotene (R07840, EC 5.5.1.18). Catalysed by lycopene epsilon-cyclase: 8272573.
* beta-Carotene <=> 9-cis-beta-Carotene (R10282, EC 5.2.1.14). Catalysed by beta-carotene isomerase: 8274716.
* 9-cis-beta-Carotene <=> 9-cis-10'-Apo-beta-carotenal. 9-cis-beta-Carotene + Oxygen <=> 9-cis-10'-Apo-beta-carotenal + beta-Ionone (R10557, EC 1.13.11.68). Catalysed by 9-cis-beta-carotene 9',10'-cleaving dioxygenase: 8265824.
* 9-cis-10'-Apo-beta-carotenal <=> Carlactone. 9-cis-10'-Apo-beta-carotenal + 2 Oxygen <=> Carlactone + (2E,4E,6E)-7-Hydroxy-4-methylhepta-2,4,6-trienal (R10558, EC 1.13.11.69). Catalysed by carlactone synthase / all-trans-10'-apo-beta-carotenal 13,14-cleaving dioxygenase: 8275656.
* Links Echinenone and 3'-Hydroxyechinenone. Echinenone + 2 Reduced ferredoxin + H+ + Oxygen <=> 3'-Hydroxyechinenone + 2 Oxidized ferredoxin + H2O (R07561, EC 1.14.15.24). Catalysed by beta-carotene 3-hydroxylase: 8277101, 8287423.
* Links 3'-Hydroxyechinenone and Adonixanthin. 3'-Hydroxyechinenone + 2 Reduced ferredoxin + H+ + Oxygen <=> Adonixanthin + 2 Oxidized ferredoxin + H2O (R07569, EC 1.14.15.24). Catalysed by beta-carotene 3-hydroxylase: 8277101, 8287423.
* Echinenone <=> 3-Hydroxyechinenone. Echinenone + 2 Reduced ferredoxin + H+ + Oxygen <=> 3-Hydroxyechinenone + 2 Oxidized ferredoxin + H2O (R07562, EC 1.14.15.24). Catalysed by beta-carotene 3-hydroxylase: 8277101, 8287423.
* 3-Hydroxyechinenone <=> Adonixanthin. 3-Hydroxyechinenone + 2 Reduced ferredoxin + H+ + Oxygen <=> Adonixanthin + 2 Oxidized ferredoxin + H2O (R07570, EC 1.14.15.24). Catalysed by beta-carotene 3-hydroxylase: 8277101, 8287423.
* Violaxanthin <=> Capsorubin (R07320, EC 5.3.99.8). Catalysed by capsanthin/capsorubin synthase: 8263068.
* Antheraxanthin <=> Capsanthin (R07321, EC 5.3.99.8). Catalysed by capsanthin/capsorubin synthase: 8263068.
* Dihydrokaempferol <=> Taxifolin. Dihydrokaempferol + [Reduced NADPH---hemoprotein reductase] + Oxygen <=> Taxifolin + [Oxidized NADPH---hemoprotein reductase] + H2O (R03124, EC 1.14.14.82). Catalysed by flavonoid 3'-monooxygenase: 8284440.
* Dihydrokaempferol <=> Kaempferol. Dihydrokaempferol + 2-Oxoglutarate + Oxygen <=> Kaempferol + Succinate + CO2 + H2O (R03126, EC 1.14.20.6). Catalysed by flavonol synthase: 8274085, 8274087, 8275129.
* Kaempferol <=> Quercetin. Kaempferol + [Reduced NADPH---hemoprotein reductase] + Oxygen <=> Quercetin + [Oxidized NADPH---hemoprotein reductase] + H2O (R06538, EC 1.14.14.82). Catalysed by flavonoid 3'-monooxygenase: 8284440.
* Kaempferol 3-O-glucoside <=> Kaempferol 3-O-beta-D-glucosyl-(1->2)-beta-D-glucoside. Kaempferol 3-O-glucoside + UDP-glucose <=> Kaempferol 3-O-beta-D-glucosyl-(1->2)-beta-D-glucoside + UDP (R06804, EC 2.4.1.239). Catalysed by flavonol-3-O-glucoside/galactoside glucosyltransferase: 8259168.
* Kaempferol 3-O-glucoside <=> Kaempferol-3-O-rutinoside. Kaempferol 3-O-glucoside + UDP-L-rhamnose <=> Kaempferol-3-O-rutinoside + UDP (R12046, EC 2.4.1.159). Catalysed by flavonol-3-O-glucoside L-rhamnosyltransferase: 8271431.
* Kaempferol-3-O-galactoside <=> Kaempferol 3-O-beta-D-glucosylgalactoside. Kaempferol-3-O-galactoside + UDP-glucose <=> Kaempferol 3-O-beta-D-glucosylgalactoside + UDP (R08128, EC 2.4.1.-). Catalysed by flavonol-3-O-glucoside/galactoside glucosyltransferase: 8259168.
* cis-3,4-Leucopelargonidin <=> Dihydrokaempferol. cis-3,4-Leucopelargonidin + 2-Oxoglutarate + Oxygen <=> Dihydrokaempferol + Succinate + CO2 + H2O (R06540, EC 1.14.20.4). Catalysed by anthocyanidin synthase: 8272490.
* cis-3,4-Leucopelargonidin <=> Afzelechin. cis-3,4-Leucopelargonidin + NADPH + H+ <=> Afzelechin + NADP+ + H2O (R06615, EC 1.17.1.3). Catalysed by leucoanthocyanidin reductase: 8269513.
* Pelargonidin <=> Pelargonidin 3-O-glucoside. Pelargonidin + UDP-glucose <=> Pelargonidin 3-O-glucoside + UDP (R06534, EC 2.4.1.115). Catalysed by anthocyanidin 3-O-glucosyltransferase: 8283075.
* Fe-coproporphyrin III <=> Coproporphyrin III. Fe-coproporphyrin III + 2 H+ <=> Coproporphyrin III + Fe2+ (R11329, EC 4.99.1.9). Catalysed by protoporphyrin/coproporphyrin ferrochelatase: 8259922, 8275620.
* Aminofructose 6-phosphate <=> Iminoerythrose 4-phosphate. Aminofructose 6-phosphate + D-Ribose 5-phosphate <=> Iminoerythrose 4-phosphate + Sedoheptulose 7-phosphate (R06590, EC 2.2.1.1). Catalysed by transketolase: 8270608, 8273536.
* Cadaverine <=> 5-Aminopentanal. Cadaverine + H2O + Oxygen <=> 5-Aminopentanal + Ammonia + Hydrogen peroxide (R06740, EC 1.4.3.21). Catalysed by primary-amine oxidase: 8261466, 8261468, 8261470, 8261471, 8272134, 8272135, 8273500, 8278300.
* AMP <=> ADP. ADP + H2O <=> AMP + Orthophosphate (R00122, EC 3.6.1.5). Catalysed by apyrase: 8268694, 8281804; apyrase: 8260949.
* AMP <=> ADP. ATP + AMP <=> 2 ADP (R00127, EC 2.7.4.3). Catalysed by adenylate kinase: 8262853, 8264177, 8266325, 8266329, 8271480, 8278418, 8281368; adenylate kinase: 8286009.
* AMP <=> IMP. AMP + H2O <=> IMP + Ammonia (R00181, EC 3.5.4.6). Catalysed by AMP deaminase: 8286345, 8287035.
* IMP <=> 1-(5'-Phosphoribosyl)-5-formamido-4-imidazolecarboxamide. IMP + H2O <=> 1-(5'-Phosphoribosyl)-5-formamido-4-imidazolecarboxamide (R01127, EC 3.5.4.10). Catalysed by phosphoribosylaminoimidazolecarboxamide formyltransferase / IMP cyclohydrolase: 8267070.
* IMP <=> Xanthosine 5'-phosphate. IMP + NAD+ + H2O <=> Xanthosine 5'-phosphate + NADH + H+ (R01130, EC 1.1.1.205). Catalysed by IMP dehydrogenase: 8270758.
* Xanthosine 5'-phosphate <=> Xanthine. Xanthosine 5'-phosphate + Diphosphate <=> Xanthine + 5-Phospho-alpha-D-ribose 1-diphosphate (R02142, EC 2.4.2.8). Catalysed by hypoxanthine phosphoribosyltransferase: 8281394.
* Xanthosine 5'-phosphate <=> Xanthosine. Xanthosine 5'-phosphate + H2O <=> Xanthosine + Orthophosphate (R02719, EC 3.1.3.5). Catalysed by 5'/3'-nucleotidase: 8272562, 8280933, 8284711.
* L-Asparagine <=> L-Aspartate. L-Asparagine + H2O <=> L-Aspartate + Ammonia (R00485, EC 3.5.1.1). Catalysed by L-asparaginase / beta-aspartyl-peptidase: 8264685, 8288555.
* Sulfate <=> Adenylyl sulfate. ATP + Sulfate <=> Diphosphate + Adenylyl sulfate (R00529, EC 2.7.7.4). Catalysed by 3'-phosphoadenosine 5'-phosphosulfate synthase: 8274640, 8280214.
* L-Asparagine <=> L-Aspartate. ATP + L-Aspartate + L-Glutamine + H2O <=> AMP + Diphosphate + L-Asparagine + L-Glutamate (R00578, EC 6.3.5.4). Catalysed by asparagine synthase (glutamine-hydrolysing): 8269062, 8278939.
* N-Acetylornithine <=> L-Ornithine. N-Acetylornithine + H2O <=> Acetate + L-Ornithine (R00669, EC 3.5.1.14, 3.5.1.16). Catalysed by acetylornithine deacetylase: 8284605; aminoacylase: 8274101, 8285377.
* (S)-Lactate <=> Pyruvate. (S)-Lactate + NAD+ <=> Pyruvate + NADH + H+ (R00703, EC 1.1.1.27). Catalysed by L-lactate dehydrogenase: 8276935, 8276936.
* Ethanol <=> Acetaldehyde. Ethanol + NADP+ <=> Acetaldehyde + NADPH + H+ (R00746, EC 1.1.1.2). Catalysed by alcohol dehydrogenase (NADP+): 8275345, 8283889, 8283892, 8283893.
* Ethanol <=> Acetaldehyde. Ethanol + NAD+ <=> Acetaldehyde + NADH + H+ (R00754, EC 1.1.1.1). Catalysed by alcohol dehydrogenase: 8262224, 8288858; S-(hydroxymethyl)glutathione dehydrogenase / alcohol dehydrogenase: 8267871, 8276130; alcohol dehydrogenase class-P: 8277844, 8277848.
* 5-Phosphoribosylamine <=> 5-Phospho-alpha-D-ribose 1-diphosphate. 5-Phosphoribosylamine + Diphosphate + L-Glutamate <=> L-Glutamine + 5-Phospho-alpha-D-ribose 1-diphosphate + H2O (R01072, EC 2.4.2.14). Catalysed by amidophosphoribosyltransferase: 8284389.
* L-Leucine <=> 4-Methyl-2-oxopentanoate. L-Leucine + 2-Oxoglutarate <=> 4-Methyl-2-oxopentanoate + L-Glutamate (R01090, EC 2.6.1.42). Catalysed by branched-chain amino acid aminotransferase: 8265233, 8265234, 8265235, 8267663, 8268869.
* Butanoyl-CoA <=> Crotonoyl-CoA. Butanoyl-CoA + FAD <=> FADH2 + Crotonoyl-CoA (R01175, EC 1.3.3.6, 1.3.8.7). Catalysed by acyl-CoA oxidase: 8261633, 8282566, 8283794, 8286340; acyl-CoA dehydrogenase: 8278765, 8278766.
* L-Asparagine <=> 3-Cyano-L-alanine. L-Asparagine <=> 3-Cyano-L-alanine + H2O (R01267, EC 3.5.5.4, 4.2.1.65). Catalysed by beta-cyano-L-alanine hydratase/nitrilase: 8263319, 8263320, 8263321, 8263322.
* alpha-D-Glucose <=> beta-D-Glucose (R01602, EC 5.1.3.3). Catalysed by aldose 1-epimerase: 8268117, 8276041, 8276042, 8277387, 8283116.
* beta-D-Glucose <=> beta-D-Glucose 6-phosphate. ATP + beta-D-Glucose <=> ADP + beta-D-Glucose 6-phosphate (R01600, EC 2.7.1.1). Catalysed by hexokinase: 8265150, 8273773, 8274337, 8274653, 8288728.
* alpha-D-Glucose <=> alpha-D-Glucose 6-phosphate. ATP + alpha-D-Glucose <=> ADP + alpha-D-Glucose 6-phosphate (R01786, EC 2.7.1.1). Catalysed by hexokinase: 8265150, 8273773, 8274337, 8274653, 8288728.
* (S)-3-Hydroxybutanoyl-CoA <=> Acetoacetyl-CoA. (S)-3-Hydroxybutanoyl-CoA + NAD+ <=> Acetoacetyl-CoA + NADH + H+ (R01975, EC 1.1.1.35). Catalysed by enoyl-CoA hydratase/3-hydroxyacyl-CoA dehydrogenase: 8268345, 8278749.
* 2-Hexaprenyl-3-methyl-5-hydroxy-6-methoxy-1,4-benzoquinone <=> Ubiquinone-6. 2-Hexaprenyl-3-methyl-5-hydroxy-6-methoxy-1,4-benzoquinone + S-Adenosyl-L-methionine <=> Ubiquinone-6 + S-Adenosyl-L-homocysteine (R02175, EC 2.1.1.64). Catalysed by polyprenyldihydroxybenzoate methyltransferase / 3-demethylubiquinol 3-O-methyltransferase: 8275179.
* N-Acetylornithine <=> N-Acetyl-L-glutamate 5-semialdehyde. N-Acetylornithine + 2-Oxoglutarate <=> N-Acetyl-L-glutamate 5-semialdehyde + L-Glutamate (R02283, EC 2.6.1.11). Catalysed by acetylornithine aminotransferase: 112533692, 8272606.
* Cinnamaldehyde <=> Cinnamoyl-CoA. Cinnamaldehyde + CoA + NADP+ <=> Cinnamoyl-CoA + NADPH + H+ (R02506, EC 1.2.1.44). Catalysed by cinnamoyl-CoA reductase: 8259741.
* (+)-Neomenthol <=> (-)-Menthone. (+)-Neomenthol + NADP+ <=> (-)-Menthone + NADPH + H+ (R02548, EC 1.1.1.208). Catalysed by (+)-neomenthol dehydrogenase: 8261841, 8261842, 8261843, 8267281.
* Prunasin <=> Mandelonitrile. Prunasin + H2O <=> Mandelonitrile + D-Glucose (R02558, EC 3.2.1.21). Catalysed by beta-glucosidase: 8259856, 8259860, 8263453, 8264733, 8266333, 8268541, 8270581, 8272658, 8278007, 8289192, 8289199; beta-glucosidase: 8276364, 8281988, 8281990, 8282390, 8285423; beta-glucosidase: 8261632, 8280684, 8284233.
* Long-chain acyl-CoA <=> Long-chain fatty acid. Long-chain acyl-CoA + H2O <=> Long-chain fatty acid + CoA (R09450, EC 3.1.2.2). Catalysed by acyl-coenzyme A thioesterase 1/2/4: 8261870.
* Long-chain acyl-CoA <=> Wax ester (R09474, EC 2.3.1.20). Catalysed by diacylglycerol/phytol O-acyltransferase: 8285287, 8288448.
* Long-chain acyl-CoA <=> Long-chain alcohol. Long-chain acyl-CoA + 2 NADPH + 2 H+ <=> Long-chain alcohol + 2 NADP+ + CoA (R10104, EC 1.2.1.84). Catalysed by alcohol-forming fatty acyl-CoA reductase: 8261023, 8263347, 8277590, 8279924.
* Tropine <=> Tropinone. Tropine + NADP+ <=> Tropinone + NADPH + H+ (R02832, EC 1.1.1.206). Catalysed by tropinone reductase I: 107261366, 8261980, 8276603, 8284101, 8284103, 8284105, 8287462.
* Prunasin <=> Amygdalin. Prunasin + D-Glucose <=> Amygdalin + H2O (R02985, EC 3.2.1.21). Catalysed by beta-glucosidase: 8259856, 8259860, 8263453, 8264733, 8266333, 8268541, 8270581, 8272658, 8278007, 8289192, 8289199; beta-glucosidase: 8276364, 8281988, 8281990, 8282390, 8285423; beta-glucosidase: 8261632, 8280684, 8284233.
* (S)-3-Hydroxybutanoyl-CoA <=> Crotonoyl-CoA. (S)-3-Hydroxybutanoyl-CoA <=> Crotonoyl-CoA + H2O (R03026, EC 4.2.1.17). Catalysed by enoyl-CoA hydratase: 8258826; enoyl-CoA hydratase/3-hydroxyacyl-CoA dehydrogenase: 8268345, 8278749.
* (S)-2-Methylbutanoyl-CoA <=> 2-Methylbut-2-enoyl-CoA. (S)-2-Methylbutanoyl-CoA + Acceptor <=> 2-Methylbut-2-enoyl-CoA + Reduced acceptor (R03172, EC 1.3.8.7). Catalysed by acyl-CoA dehydrogenase: 8278765, 8278766.
* Links (S)-2-Methylbutanoyl-CoA and CoA. (S)-2-Methylbutanoyl-CoA + Enzyme N6-(dihydrolipoyl)lysine <=> CoA + [Dihydrolipoyllysine-residue (2-methylpropanoyl)transferase] S-(2-methylbutanoyl)dihydrolipoyllysine (R03174, EC 2.3.1.168). Catalysed by 2-oxoisovalerate dehydrogenase E2 component (dihydrolipoyl transacylase): 8278755.
* Lathosterol <=> 5alpha-Cholest-8-en-3beta-ol (R03353, EC 5.3.3.5). Catalysed by cholestenol Delta-isomerase: 8285718.
* (3Z)-Phytochromobilin <=> Biliverdin. (3Z)-Phytochromobilin + 2 Oxidized ferredoxin <=> Biliverdin + 2 Reduced ferredoxin (R03678, EC 1.3.7.4). Catalysed by phytochromobilin:ferredoxin oxidoreductase: 8261167.
* 5-Phosphoribosylamine <=> 5'-Phosphoribosylglycinamide. ATP + 5-Phosphoribosylamine + Glycine <=> ADP + Orthophosphate + 5'-Phosphoribosylglycinamide (R04144, EC 6.3.4.13). Catalysed by phosphoribosylamine---glycine ligase: 8263270.
* 5'-Phosphoribosylglycinamide <=> 5'-Phosphoribosyl-N-formylglycinamide. 10-Formyltetrahydrofolate + 5'-Phosphoribosylglycinamide <=> Tetrahydrofolate + 5'-Phosphoribosyl-N-formylglycinamide (R04325, EC 2.1.2.2). Catalysed by phosphoribosylglycinamide formyltransferase: 8277562.
* 5'-Phosphoribosyl-N-formylglycinamide <=> 2-(Formamido)-N1-(5'-phosphoribosyl)acetamidine. ATP + 5'-Phosphoribosyl-N-formylglycinamide + L-Glutamine + H2O <=> ADP + Orthophosphate + 2-(Formamido)-N1-(5'-phosphoribosyl)acetamidine + L-Glutamate (R04463, EC 6.3.5.3). Catalysed by phosphoribosylformylglycinamidine synthase: 8270665, 8274860.
* 2-(Formamido)-N1-(5'-phosphoribosyl)acetamidine <=> Aminoimidazole ribotide. ATP + 2-(Formamido)-N1-(5'-phosphoribosyl)acetamidine <=> ADP + Orthophosphate + Aminoimidazole ribotide (R04208, EC 6.3.3.1). Catalysed by phosphoribosylformylglycinamidine cyclo-ligase: 8267371.
* 1-(5-Phospho-D-ribosyl)-5-amino-4-imidazolecarboxylate <=> Aminoimidazole ribotide. 1-(5-Phospho-D-ribosyl)-5-amino-4-imidazolecarboxylate <=> Aminoimidazole ribotide + CO2 (R04209, EC 4.1.1.21). Catalysed by phosphoribosylaminoimidazole carboxylase: 8268191.
* 1-(5-Phospho-D-ribosyl)-5-amino-4-imidazolecarboxylate <=> 1-(5'-Phosphoribosyl)-5-amino-4-(N-succinocarboxamide)-imidazole. ATP + 1-(5-Phospho-D-ribosyl)-5-amino-4-imidazolecarboxylate + L-Aspartate <=> ADP + Orthophosphate + 1-(5'-Phosphoribosyl)-5-amino-4-(N-succinocarboxamide)-imidazole (R04591, EC 6.3.2.6). Catalysed by phosphoribosylaminoimidazole-succinocarboxamide synthase: 8268373.
* 1-(5'-Phosphoribosyl)-5-amino-4-(N-succinocarboxamide)-imidazole <=> 1-(5'-Phosphoribosyl)-5-amino-4-imidazolecarboxamide. 1-(5'-Phosphoribosyl)-5-amino-4-(N-succinocarboxamide)-imidazole <=> Fumarate + 1-(5'-Phosphoribosyl)-5-amino-4-imidazolecarboxamide (R04559, EC 4.3.2.2). Catalysed by adenylosuccinate lyase: 8287266.
* 1-(5'-Phosphoribosyl)-5-amino-4-imidazolecarboxamide <=> 1-(5'-Phosphoribosyl)-5-formamido-4-imidazolecarboxamide. 10-Formyltetrahydrofolate + 1-(5'-Phosphoribosyl)-5-amino-4-imidazolecarboxamide <=> Tetrahydrofolate + 1-(5'-Phosphoribosyl)-5-formamido-4-imidazolecarboxamide (R04560, EC 2.1.2.3). Catalysed by phosphoribosylaminoimidazolecarboxamide formyltransferase / IMP cyclohydrolase: 8267070.
* (2S,3S)-3-Hydroxy-2-methylbutanoyl-CoA <=> 2-Methylbut-2-enoyl-CoA. (2S,3S)-3-Hydroxy-2-methylbutanoyl-CoA <=> 2-Methylbut-2-enoyl-CoA + H2O (R04204, EC 4.2.1.17). Catalysed by enoyl-CoA hydratase: 8258826.
* (-)-Jasmonic acid <=> Methyl jasmonate. S-Adenosyl-L-methionine + (-)-Jasmonic acid <=> S-Adenosyl-L-homocysteine + Methyl jasmonate (R05759, EC 2.1.1.141). Catalysed by jasmonate O-methyltransferase: 8260645, 8275761.
* Divinyl chlorophyllide a <=> Chlorophyllide. Divinyl chlorophyllide a + NADPH + H+ <=> Chlorophyllide + NADP+ (R06272, EC 1.3.1.75). Catalysed by divinyl chlorophyllide a 8-vinyl-reductase: 8262391.
* Chlorophyllide <=> Protochlorophyllide. Chlorophyllide + NADP+ <=> Protochlorophyllide + NADPH + H+ (R03845, EC 1.3.1.33). Catalysed by protochlorophyllide reductase: 8261771, 8262096.
* Protochlorophyllide <=> Divinylprotochlorophyllide. Divinylprotochlorophyllide + NADPH + H+ <=> Protochlorophyllide + NADP+ (R06896, EC 1.3.1.75). Catalysed by divinyl chlorophyllide a 8-vinyl-reductase: 8262391.
* Chlorophyllide <=> Chlorophyll a. Chlorophyll a + H2O <=> Chlorophyllide + Phytol (R05618, EC 3.1.1.14). Catalysed by chlorophyllase: 8280860.
* Chlorophyll a <=> Pheophytin a. Chlorophyll a + 2 H+ <=> Pheophytin a + Magnesium cation (R08584, EC 4.99.1.10). Catalysed by magnesium dechelatase: 8270942, 8272496.
* Chlorophyllide <=> Chlorophyll a. Chlorophyllide + Phytyl diphosphate <=> Chlorophyll a + Diphosphate (R06284, EC 2.5.1.62). Catalysed by chlorophyll/bacteriochlorophyll a synthase: 8283148.
* Chlorophyllide <=> 7(1)-Hydroxychlorophyllide a. Chlorophyllide + Oxygen + NADPH + H+ <=> 7(1)-Hydroxychlorophyllide a + H2O + NADP+ (R08203, EC 1.14.13.122). Catalysed by chlorophyllide a oxygenase: 8274070.
* 7(1)-Hydroxychlorophyllide a <=> Chlorophyllide b. 7(1)-Hydroxychlorophyllide a + Oxygen + NADPH + H+ <=> Chlorophyllide b + 2 H2O + NADP+ (R08204, EC 1.14.13.122). Catalysed by chlorophyllide a oxygenase: 8274070.
* Chlorophyllide b <=> Chlorophyll b. Chlorophyllide b + Phytyl diphosphate <=> Chlorophyll b + Diphosphate (R09067, EC 2.5.1.62). Catalysed by chlorophyll/bacteriochlorophyll a synthase: 8283148.
* Chlorophyll b <=> 7(1)-Hydroxychlorophyll a. 7(1)-Hydroxychlorophyll a + NAD+ <=> Chlorophyll b + NADH + H+ (R09069, EC 1.1.1.294). Catalysed by chlorophyll(ide) b reductase: 8268364, 8285419.
* 7(1)-Hydroxychlorophyll a <=> Chlorophyll a. 7(1)-Hydroxychlorophyll a + 2 Reduced ferredoxin + 2 H+ <=> Chlorophyll a + 2 Oxidized ferredoxin + H2O (R09071, EC 1.17.7.2). Catalysed by 7-hydroxymethyl chlorophyll a reductase: 8265683.
* Chlorophyll b <=> 7(1)-Hydroxychlorophyll a. 7(1)-Hydroxychlorophyll a + NADP+ <=> Chlorophyll b + NADPH + H+ (R09070, EC 1.1.1.294). Catalysed by chlorophyll(ide) b reductase: 8268364, 8285419.
* Chlorophyllide b <=> Chlorophyll b. Chlorophyll b + H2O <=> Chlorophyllide b + Phytol (R09068, EC 3.1.1.14). Catalysed by chlorophyllase: 8280860.
* 7(1)-Hydroxychlorophyllide a <=> Chlorophyllide b. 7(1)-Hydroxychlorophyllide a + NAD+ <=> Chlorophyllide b + NADH + H+ (R08914, EC 1.1.1.294). Catalysed by chlorophyll(ide) b reductase: 8268364, 8285419.
* 7(1)-Hydroxychlorophyllide a <=> Chlorophyllide b. 7(1)-Hydroxychlorophyllide a + NADP+ <=> Chlorophyllide b + NADPH + H+ (R08915, EC 1.1.1.294). Catalysed by chlorophyll(ide) b reductase: 8268364, 8285419.
* Chlorophyllide <=> Pheophorbide a. Chlorophyllide + 2 H+ <=> Pheophorbide a + Magnesium cation (R09033, EC 4.99.1.10). Catalysed by magnesium dechelatase: 8270942, 8272496.
* Pheophorbide a <=> Red chlorophyll catabolite. Pheophorbide a + 2 Reduced ferredoxin + 2 H+ + Oxygen <=> Red chlorophyll catabolite + 2 Oxidized ferredoxin (R08921, EC 1.14.15.17). Catalysed by pheophorbide a oxygenase: 8275254.
* Bacteriochlorophyllide a <=> Geranylgeranyl bacteriochlorophyllide a. Geranylgeranyl diphosphate + Bacteriochlorophyllide a <=> Geranylgeranyl bacteriochlorophyllide a + Diphosphate (R11514, EC 2.5.1.133). Catalysed by chlorophyll/bacteriochlorophyll a synthase: 8283148.
* Divinyl chlorophyllide a <=> Divinylprotochlorophyllide. Divinyl chlorophyllide a + NADP+ <=> Divinylprotochlorophyllide + NADPH + H+ (R06286, EC 1.3.1.33). Catalysed by protochlorophyllide reductase: 8261771, 8262096.
* (-)-Epiafzelechin <=> Pelargonidin. (-)-Epiafzelechin + 2 NADP+ <=> Pelargonidin + 2 NADPH + H+ (R06541, EC 1.3.1.77). Catalysed by anthocyanidin reductase: 8267420.
* (-)-Epicatechin <=> Cyanidin. (-)-Epicatechin + 2 NADP+ <=> Cyanidin + 2 NADPH + H+ (R06542, EC 1.3.1.77). Catalysed by anthocyanidin reductase: 8267420.
* Cyanidin <=> Leucocyanidin. Cyanidin + Succinate + CO2 + 2 H2O <=> Leucocyanidin + 2-Oxoglutarate + Oxygen + H+ (R05036, EC 1.14.20.4). Catalysed by anthocyanidin synthase: 8272490.
* Leucocyanidin <=> Taxifolin. Leucocyanidin + NADP+ <=> Taxifolin + NADPH + H+ (R03636, EC 1.1.1.219). Catalysed by bifunctional dihydroflavonol 4-reductase/flavanone 4-reductase: 8288959.
* Leucocyanidin <=> Taxifolin. Leucocyanidin + 2-Oxoglutarate + Oxygen <=> Taxifolin + Succinate + CO2 + H2O (R05723, EC 1.14.20.4). Catalysed by anthocyanidin synthase: 8272490.
* Leucocyanidin <=> (+)-Catechin. Leucocyanidin + NADPH + H+ <=> (+)-Catechin + NADP+ + H2O (R06532, EC 1.17.1.3). Catalysed by leucoanthocyanidin reductase: 8269513.
* Cyanidin <=> Cyanidin 3-O-glucoside. Cyanidin + UDP-glucose <=> Cyanidin 3-O-glucoside + UDP (R06535, EC 2.4.1.115). Catalysed by anthocyanidin 3-O-glucosyltransferase: 8283075.
* (-)-Epigallocatechin <=> Delphinidin. (-)-Epigallocatechin + 2 NADP+ <=> Delphinidin + 2 NADPH + H+ (R06543, EC 1.3.1.77). Catalysed by anthocyanidin reductase: 8267420.
* Delphinidin <=> Leucodelphinidin. Delphinidin + Succinate + CO2 + 2 H2O <=> Leucodelphinidin + 2-Oxoglutarate + Oxygen + H+ (R05037, EC 1.14.20.4). Catalysed by anthocyanidin synthase: 8272490.
* Leucodelphinidin <=> Dihydromyricetin. Leucodelphinidin + NADP+ <=> Dihydromyricetin + NADPH + H+ (R05038, EC 1.1.1.219). Catalysed by bifunctional dihydroflavonol 4-reductase/flavanone 4-reductase: 8288959.
* Leucodelphinidin <=> (+)-Gallocatechin. Leucodelphinidin + NADPH + H+ <=> (+)-Gallocatechin + NADP+ + H2O (R06533, EC 1.17.1.3). Catalysed by leucoanthocyanidin reductase: 8269513.
* Delphinidin <=> Delphinidin 3-O-glucoside. Delphinidin + UDP-glucose <=> Delphinidin 3-O-glucoside + UDP (R06536, EC 2.4.1.115). Catalysed by anthocyanidin 3-O-glucosyltransferase: 8283075.
* Lathosterol <=> 7-Dehydrocholesterol. Lathosterol + 2 Ferrocytochrome b5 + Oxygen + 2 H+ <=> 7-Dehydrocholesterol + 2 Ferricytochrome b5 + 2 H2O (R07215, EC 1.14.19.20). Catalysed by Delta7-sterol 5-desaturase: 8261209.
* 1,7-Dimethylxanthine <=> 1,7-Dimethyluric acid. 1,7-Dimethylxanthine + Oxygen + H2O <=> 1,7-Dimethyluric acid + Hydrogen peroxide (R07977, EC 1.17.3.2). Catalysed by xanthine dehydrogenase/oxidase: 8274436.
* Primary fluorescent chlorophyll catabolite <=> Red chlorophyll catabolite. Primary fluorescent chlorophyll catabolite + 2 Oxidized ferredoxin <=> Red chlorophyll catabolite + 2 Reduced ferredoxin + 2 H+ (R09032, EC 1.3.7.12). Catalysed by red chlorophyll catabolite reductase: 8262890.
* Long-chain aldehyde <=> Alkane. Long-chain aldehyde <=> Alkane + CO (R09466, EC 4.1.99.5). Catalysed by aldehyde decarbonylase: 8266676, 8266677.
* (2E,6E)-Farnesol <=> trans,trans-Farnesyl phosphate. (2E,6E)-Farnesol + CTP <=> trans,trans-Farnesyl phosphate + CDP (R09849, EC 2.7.1.216). Catalysed by farnesol kinase: 8272401.
* (+)-Secoisolariciresinol <=> (-)-Lariciresinol. (+)-Secoisolariciresinol + NADP+ <=> (-)-Lariciresinol + NADPH + H+ (R10228, EC 1.23.1.4). Catalysed by pinoresinol/lariciresinol reductase: 8284632, 8284633.
* (-)-Lariciresinol <=> (-)-Pinoresinol. (-)-Lariciresinol + NADP+ <=> (-)-Pinoresinol + NADPH + H+ (R10227, EC 1.23.1.3). Catalysed by pinoresinol/lariciresinol reductase: 8284632, 8284633.
* (2E,6E)-Farnesol <=> 2-trans,6-trans-Farnesal. (2E,6E)-Farnesol + NAD+ <=> 2-trans,6-trans-Farnesal + NADH + H+ (R10412, EC 1.1.1.354). Catalysed by NAD+-dependent farnesol dehydrogenase: 8278896.
* Very-long-chain (3R)-3-hydroxyacyl-CoA <=> Very-long-chain 3-oxoacyl-CoA. Very-long-chain (3R)-3-hydroxyacyl-CoA + NADP+ <=> Very-long-chain 3-oxoacyl-CoA + NADPH + H+ (R10826, EC 1.1.1.330). Catalysed by 17beta-estradiol 17-dehydrogenase / very-long-chain 3-oxoacyl-CoA reductase: 8285440, 8285441, 8285442, 8285443, 8285444, 8285445.
* Very-long-chain (3R)-3-hydroxyacyl-CoA <=> Very-long-chain trans-2,3-dehydroacyl-CoA. Very-long-chain (3R)-3-hydroxyacyl-CoA <=> Very-long-chain trans-2,3-dehydroacyl-CoA + H2O (R10827, EC 4.2.1.134). Catalysed by very-long-chain (3R)-3-hydroxyacyl-CoA dehydratase: 8277640, 8286117.
* Very-long-chain trans-2,3-dehydroacyl-CoA <=> Very-long-chain acyl-CoA. Very-long-chain acyl-CoA + NADP+ <=> Very-long-chain trans-2,3-dehydroacyl-CoA + NADPH + H+ (R10828, EC 1.3.1.93). Catalysed by very-long-chain enoyl-CoA reductase: 8267764.
* Bacteriochlorophyll a <=> Geranylgeranyl bacteriochlorophyllide a. Bacteriochlorophyll a + 3 NADP+ <=> Geranylgeranyl bacteriochlorophyllide a + 3 NADPH + 3 H+ (R11226, EC 1.3.1.111). Catalysed by geranylgeranyl diphosphate/geranylgeranyl-bacteriochlorophyllide a reductase: 8263422, 8268692.
* Dihydro-4-coumaroyl-CoA <=> Phloretin. Dihydro-4-coumaroyl-CoA + 3 Malonyl-CoA <=> Phloretin + 4 CoA + 3 CO2 (R12117, EC 2.3.1.74). Catalysed by chalcone synthase: 8265625, 8270959, 8273082.
* Phloretin <=> Phlorizin. UDP-glucose + Phloretin <=> UDP + Phlorizin (R12088, EC 2.4.1.357). Catalysed by phlorizin synthase: 8283251.
* 9-Hydroxy-12-oxo-10(E),15(Z)-octadecadienoic acid <=> 9-Hydroxy-12-oxo-15(Z)-octadecenoic acid. 9-Hydroxy-12-oxo-10(E),15(Z)-octadecadienoic acid + NADPH + H+ <=> 9-Hydroxy-12-oxo-15(Z)-octadecenoic acid + NADP+ (R12141, EC 1.3.1.-). Catalysed by chloroplastic oxoene reductase: 112536644, 8269566.
* Links (11R)-Carlactonoic acid and (11R)-Methyl carlactonoate. (11R)-Carlactonoic acid + S-Adenosyl-L-methionine <=> (11R)-Methyl carlactonoate + S-Adenosyl-L-homocysteine (R13561, EC 2.1.1.-). Catalysed by carlactonoate methyltransferase: 8273876.
* UDP-glucose <=> D-Glucose 1-phosphate. UDP-glucose + H2O <=> UMP + D-Glucose 1-phosphate (R00287, EC 3.6.1.9). Catalysed by ectonucleotide pyrophosphatase/phosphodiesterase family member 1/3: 8272539.
* UDP-glucose <=> D-Glucose 1-phosphate. UTP + D-Glucose 1-phosphate <=> Diphosphate + UDP-glucose (R00289, EC 2.7.7.64, 2.7.7.9). Catalysed by UTP--glucose-1-phosphate uridylyltransferase: 8266519, 8282020; UDP-sugar pyrophosphorylase: 8270969.
* UDP-glucose <=> Amylose. UDP-glucose + Amylose <=> UDP + Amylose (R00292, EC 2.4.1.242). Catalysed by granule-bound starch synthase: 8269527, 8288864.
* D-Fructose <=> D-Fructose 6-phosphate. ATP + D-Fructose <=> ADP + D-Fructose 6-phosphate (R00760, EC 2.7.1.1, 2.7.1.4). Catalysed by hexokinase: 8265150, 8273773, 8274337, 8274653, 8288728; fructokinase: 8258325, 8258484, 8261709, 8262349, 8264954.
* UDP-glucose <=> Sucrose 6'-phosphate. UDP-glucose + D-Fructose 6-phosphate <=> UDP + Sucrose 6'-phosphate (R00766, EC 2.4.1.14). Catalysed by sucrose-phosphate synthase: 8259425, 8272223, 8280623, 8281336.
* Sucrose 6'-phosphate <=> Sucrose. Sucrose 6'-phosphate + H2O <=> Sucrose + Orthophosphate (R00805, EC 3.1.3.24). Catalysed by sucrose-6-phosphatase: 8259817.
* Sucrose <=> D-Fructose. Sucrose + H2O <=> D-Fructose + D-Glucose (R00801, EC 3.2.1.20, 3.2.1.26). Catalysed by alpha-glucosidase: 8261764, 8283903; beta-fructofuranosidase: 112535255, 8263194, 8263195, 8266065, 8279861, 8284720.
* Sucrose <=> UDP-glucose. UDP-glucose + D-Fructose <=> UDP + Sucrose (R00806, EC 2.4.1.13). Catalysed by sucrose synthase: 8259046, 8259900, 8275091, 8278014, 8278767.
* UDP-glucose <=> alpha,alpha'-Trehalose 6-phosphate. UDP-glucose + alpha-D-Glucose 6-phosphate <=> UDP + alpha,alpha'-Trehalose 6-phosphate (R02737, EC 2.4.1.15). Catalysed by trehalose 6-phosphate synthase/phosphatase: 8267209, 8269054, 8270664, 8274771, 8275177, 8289035, 8289077, 8289532.
* alpha,alpha'-Trehalose 6-phosphate <=> alpha,alpha-Trehalose. alpha,alpha'-Trehalose 6-phosphate + H2O <=> alpha,alpha-Trehalose + Orthophosphate (R02778, EC 3.1.3.12). Catalysed by trehalose 6-phosphate phosphatase: 8261645, 8263048, 8266066, 8274378, 8279863, 8282118; trehalose 6-phosphate synthase/phosphatase: 8267209, 8269054, 8270664, 8274771, 8275177, 8289035, 8289077, 8289532.
* Links UDP-glucose and UDP-6-sulfoquinovose. UDP-glucose + Sulfite <=> UDP-6-sulfoquinovose + H2O (R05775, EC 3.13.1.1). Catalysed by UDP-sulfoquinovose synthase: 8259571.
* (S)-3-Methyl-2-oxopentanoic acid + Enzyme N6-(lipoyl)lysine <=> [Dihydrolipoyllysine-residue (2-methylpropanoyl)transferase] S-(2-methylbutanoyl)dihydrolipoyllysine + CO2 (R04225, EC 1.2.4.4). Catalysed by 2-oxoisovalerate dehydrogenase E1 component subunit alpha: 8270932, 8281215; 2-oxoisovalerate dehydrogenase E1 component subunit beta: 8282158.
* Prephytoene diphosphate <=> all-trans-Phytoene + Diphosphate (R07270, EC 2.5.1.32). Catalysed by 15-cis-phytoene synthase: 8271540, 8271541, 8276580.
* Episterol + 2 Ferrocytochrome b5 + Oxygen + 2 H+ <=> 5,7,24(28)-Ergostatrienol + 2 Ferricytochrome b5 + 2 H2O (R07505). Catalysed by Delta7-sterol 5-desaturase: 8261209.
* Enzyme N6-(dihydrolipoyl)lysine + NAD+ <=> Enzyme N6-(lipoyl)lysine + NADH + H+ (R07618, EC 1.8.1.4). Catalysed by dihydrolipoyl dehydrogenase: 8258791, 8261311.

Other genes on the map
* 8261516: pyruvate, phosphate dikinase, chloroplastic [K01006; EC 2.7.9.1]
* 8259205: pyruvate decarboxylase 1 [K01568; EC 4.1.1.1]
* 8283141: pyruvate decarboxylase 2 [K01568; EC 4.1.1.1]
* 8284421: pyruvate decarboxylase 1 [K01568; EC 4.1.1.1]
* 8271935: N-carbamoylputrescine amidase [K12251; EC 3.5.1.53]
* 8269549: cytochrome P450 734A1 isoform X1 [K15639; EC 1.14.-.-]
* 8274543: cytochrome P450 711A1 isoform X1 [K20771; EC 1.14.-.-]
* 8265758: gamma-glutamyl peptidase 5 [K22314; EC 3.4.19.16]
* 8279073: gamma-glutamyl peptidase 5 [K22314; EC 3.4.19.16]

Modules complete in this genome
* Lysine biosynthesis, DAP aminotransferase pathway, aspartate => lysine (M00527)
* Tocopherol/tocotorienol biosynthesis, homogentisate + phytyl/geranylgeranyl-PP => tocopherol/tocotorienol (M00112)
* Jasmonic acid biosynthesis (M00113)
* Valine/isoleucine biosynthesis, pyruvate => valine / 2-oxobutanoate => isoleucine (M00019)
* Cysteine biosynthesis, serine => cysteine (M00021)
* Shikimate pathway, phosphoenolpyruvate + erythrose-4P => chorismate (M00022)
* Tryptophan biosynthesis, chorismate => tryptophan (M00023)
* Riboflavin biosynthesis, plants and bacteria, GTP => riboflavin/FMN/FAD (M00125)
* Ethylene biosynthesis, methionine => ethylene (M00368)
* C10-C20 isoprenoid biosynthesis, bacteria (M00364)
* C10-C20 isoprenoid biosynthesis, plants (M00366)
* Histidine biosynthesis, PRPP => histidine (M00026)
* Tyrosine biosynthesis, chorismate => arogenate => tyrosine (M00040)
* Flavanone biosynthesis, phenylalanine => naringenin (M00137)
* Flavonoid biosynthesis, naringenin => pelargonidin (M00138)
* Monolignol biosynthesis, phenylalanine/tyrosine => monolignol (M00039)
* Castasterone biosynthesis, plants, campesterol => castasterone (M00371)
* Glyoxylate cycle (M00012)
* Abscisic acid biosynthesis, plants, 9'-cis-neoxanthin/9-cis-violaxanthin => abscisic acid (M00372)
* Ascorbate biosynthesis, plants, fructose-6P => ascorbate (M00114)
* Threonine biosynthesis, aspartate => homoserine => threonine (M00018)
* Heme biosynthesis, plants and bacteria, glutamate => heme (M00121)
* C5 isoprenoid biosynthesis, mevalonate pathway (M00095)
* C5 isoprenoid biosynthesis, non-mevalonate pathway (M00096)
* Lycopene biosynthesis, geranylgeranyl-PP => lycopene (M00097)
* Photorespiration (M00532)
* Leucine biosynthesis, 2-oxoisovalerate => 2-oxoisocaproate (M00432)
* Phenylalanine biosynthesis, chorismate => arogenate => phenylalanine (M00910)
* Gibberellin A12 biosynthesis, plants, GAPP => GA12 (M00927)
* Phytosterol biosynthesis, squalene 2,3-epoxide => campesterol/sitosterol (M00917)
* Phylloquinone biosynthesis, chorismate (+ phytyl-PP) => phylloquinol (M00932)
* Plastoquinone biosynthesis, homogentisate + solanesyl-PP => plastoquinol (M00933)
* Melatonin biosynthesis, plants, tryptophan => serotonin => melatonin (M00936)
* Gibberellin A4/A1 biosynthesis, plants, GA12/GA53 => GA4/GA1 (M00928)
* Lutein biosynthesis, plants, lycopene => lutein (M01040)
* Xanthophyll cycle (M01046)
* Zeaxanthin biosynthesis, lycopene => beta-carotene => zeaxanthin (M01045)

Related pathways
* Glycolysis / Gluconeogenesis; Citrate cycle (TCA cycle); Pentose phosphate pathway; Ascorbate and aldarate metabolism; Cutin, suberine and wax biosynthesis; Steroid biosynthesis; Ubiquinone and other terpenoid-quinone biosynthesis; Arginine biosynthesis; Purine metabolism; Caffeine metabolism; Alanine, aspartate and glutamate metabolism; Glycine, serine and threonine metabolism; Monobactam biosynthesis; Cysteine and methionine metabolism; Valine, leucine and isoleucine degradation; Valine, leucine and isoleucine biosynthesis; Lysine biosynthesis; Histidine metabolism; Tryptophan metabolism; Phenylalanine, tyrosine and tryptophan biosynthesis; Phosphonate and phosphinate metabolism; Cyanoamino acid metabolism; Starch and sucrose metabolism; Glycerophospholipid metabolism; alpha-Linolenic acid metabolism; Glyoxylate and dicarboxylate metabolism; Butanoate metabolism; Riboflavin metabolism; Pantothenate and CoA biosynthesis; Porphyrin metabolism; Terpenoid backbone biosynthesis; Indole alkaloid biosynthesis; Monoterpenoid biosynthesis; Diterpenoid biosynthesis; Brassinosteroid biosynthesis; Carotenoid biosynthesis; Zeatin biosynthesis; Sesquiterpenoid and triterpenoid biosynthesis; Phenylpropanoid biosynthesis; Flavonoid biosynthesis; Anthocyanin biosynthesis; Isoflavonoid biosynthesis; Flavone and flavonol biosynthesis; Stilbenoid, diarylheptanoid and gingerol biosynthesis; Isoquinoline alkaloid biosynthesis; Tropane, piperidine and pyridine alkaloid biosynthesis; Betalain biosynthesis; Glucosinolate biosynthesis; Biosynthesis of various plant secondary metabolites
